A KEGG organism pathway
Organism: Pseudobutyrivibrio xylanivorans (Prokaryotes > Bacteria > Clostridia > Pseudobutyrivibrio)
Projected from a reference pathway through KEGG orthologs, so not all of it need apply to this organism.

Reactions:
  Hydrogen sulfide => L-Cysteine. O-Acetyl-L-serine + Hydrogen sulfide <=> L-Cysteine + Acetate (R00897, EC 2.5.1.47). Catalysed by cysteine synthase: cysK (FXF36_11230).

This pathway is Sulfur cycle - Pseudobutyrivibrio xylanivorans.
KEGG pathway pxv01320
Class: Pathway map

Sulfur is one of the six most common chemical elements CHNOPS that constitute living organisms. This map shows a biogeochemical cycle of sulfur compounds and how different microorganisms are responsible for chemical transformations under different environments including atmospheric, hydrospheric and lithospheric environments. Details of chemical reactions and responsible enzymes are shown in map00920 for Sulfur metabolism. Here chemical transformations are represented by KEGG modules, including sulfur reduction from elemental sulfur to hydrogen sulfide by sulfur-reducing bacteria and archaea, sulfide oxidation from hydrogen sulfide to elemental sulfur by sulfur-oxidizing phototrophs, sulfur oxidataion from thiosulfate to sulfate by sulfur-oxidizing chemotrophs, dissimilatory sulfate reduction by sulfate-reducing bacteria and archaea, and assimilatory sulfate reduction by both prokaryotes and eukaryotes excluding animals.

Modules complete in this genome:
  Cysteine biosynthesis, serine => cysteine (M00021)
